One subsystem of Path2Models BMID000000142471, a genome-scale metabolic model of Methanoregula formicica (strain DSM 22288 / NBRC 105244 / SMSP): 17 reactions and 39 genes.
The model assigns no subsystems; reactions are grouped by the KEGG pathway of their KEGG reaction, so a group may be only a fragment of its pathway. Arrows are two-way because the pipeline did not curate directions.

reaction | equation | compartment | EC | gene rule | PMID
Succinate:CoA ligase (ADP-forming) | ADP + phosphate + succinyl-CoA(5-) ⇌ CoA + succinate(2-) + ATP | intracellular | 6.2.1.4, 6.2.1.5 | sucD [Metfor_2318] or METFOR_RS11345 [Metfor_2319] | -
Succinate:(acceptor) oxidoreductase | H(+) + succinate(2-) + FAD ⇌ H(+) + FADH2 + fumarate(2-) | intracellular | 1.3.5.1, 1.3.99.1 | tfrA [Metfor_0059] or tfrB [Metfor_0060] | -
(S)-malate hydro-lyase (fumarate-forming) | H2O + fumarate(2-) ⇌ (S)-malate | intracellular | 4.2.1.2 | METFOR_RS11370 [Metfor_2324] or METFOR_RS11375 [Metfor_2325] | -
(S)-malate:NAD+ oxidoreductase | H(+) + NADH(2-) + oxaloacetate ⇌ NAD(+) + (S)-malate | intracellular | 1.1.1.299, 1.1.1.37, 1.1.1.38 | METFOR_RS10585 [Metfor_2164] or METFOR_RS13160 [Metfor_2697] | -
succinyl-CoA:malate CoA-transferase | succinyl-CoA(5-) + (S)-malate ⇌ (S)-malyl-CoA + succinate(2-) | intracellular | 2.8.3.- | sucD [Metfor_2318] or METFOR_RS11345 [Metfor_2319] | -
Acetyl-CoA:acetyl-CoA C-acetyltransferase | CoA + acetoacetyl-CoA(4-) ⇌ 2 acetyl-CoA(4-) | intracellular | 2.3.1.16, 2.3.1.9 | METFOR_RS00120 [Metfor_0024] | -
pyruvate:ferredoxin 2-oxidoreductase (CoA-acetylating) | H(+) + CO(2) + reduced ferredoxin + acetyl-CoA(4-) ⇌ CoA + oxidized ferredoxin + pyruvate | intracellular | 1.2.7.-, 1.2.7.1 | METFOR_RS12380 [Metfor_2538] or porD [Metfor_2539] or METFOR_RS12390 [Metfor_2540] or METFOR_RS12395 [Metfor_2541] or METFOR_RS14185 [Metfor_2908] or porA [Metfor_2909] or METFOR_RS14195 [Metfor_2910] or METFOR_RS14200 [Metfor_2911] or METFOR_RS01655 [Metfor_0331] | -
2-oxoglutarate:ferredoxin oxidoreductase (decarboxylating) | 2 H(+) + CO(2) + 2 reduced ferredoxin + succinyl-CoA(5-) ⇌ CoA + 2 oxidized ferredoxin + 2-oxoglutarate | intracellular | 1.2.7.3 | METFOR_RS03810 [Metfor_0760] or METFOR_RS03815 [Metfor_0761] or METFOR_RS11350 [Metfor_2320] or METFOR_RS11355 [Metfor_2321] or METFOR_RS11360 [Metfor_2322] or METFOR_RS11365 [Metfor_2323] or METFOR_RS01655 [Metfor_0331] | -
carbon-monoxide,water:ferredoxin oxidoreductase | CO(2) + reduced ferredoxin ⇌ oxidized ferredoxin + H2O + carbon monoxide(1+) | intracellular | 1.2.7.4 | cdhB [Metfor_1720] or cdhA [Metfor_1721] | -
Pyruvate:carbon-dioxide ligase (ADP-forming) | pyruvate + ATP + bicarbonate ⇌ H(+) + oxaloacetate + ADP + phosphate | intracellular | 6.4.1.1 | METFOR_RS06535 [Metfor_1318] | -
phosphate:oxaloacetate carboxy-lyase (adding phosphate;phosphoenolpyruvate-forming) | H(+) + oxaloacetate + phosphate ⇌ CO(2) + H2O + phosphoenolpyruvate | intracellular | 4.1.1.31 | ppcA [Metfor_1008] | -
formate:NADP+ oxidoreductase | formate + NADP(+) ⇌ CO(2) + NADPH | intracellular | 1.2.1.2, 1.2.1.43 | fdhF [Metfor_0647] or METFOR_RS03265 [Metfor_0648] or METFOR_RS03280 [Metfor_0651] or fdhF [Metfor_0677] or METFOR_RS03415 [Metfor_0678] | -
ATP:pyruvate,water phosphotransferase | H2O + pyruvate + ATP ⇌ 2 H(+) + AMP + phosphoenolpyruvate + phosphate | intracellular | 2.7.9.2 | ppsA [Metfor_0588] | -
Acetate:CoA ligase (AMP-forming) | diphosphate(3-) + AMP + acetyl-CoA(4-) ⇌ CoA + acetate + ATP | intracellular | 6.2.1.1 | acs [Metfor_0086] or METFOR_RS06735 [Metfor_1359] or METFOR_RS06740 [Metfor_1360] or acs [Metfor_1874] | -
5,10-methylenetetrahydrofolate:NADP+ oxidoreductase | (6R)-5,10-methylenetetrahydrofolate + NADP(+) ⇌ (6R)-5,10-methenyltetrahydrofolate + NADPH | intracellular | 1.5.1.5 | folD [Metfor_0529] | -
5,10-Methenyltetrahydrofolate 5-hydrolase (decyclizing) | H2O + (6R)-5,10-methenyltetrahydrofolate ⇌ H(+) + 10-formyltetrahydrofolate(2-) | intracellular | 3.5.4.9, 6.3.4.3 | folD [Metfor_0529] | -
Formate:tetrahydrofolate ligase (ADP-forming) | ATP + formate + (6S)-5,6,7,8-tetrahydrofolate ⇌ 10-formyltetrahydrofolate(2-) + ADP + phosphate | intracellular | 3.5.4.9, 6.3.4.3 | purN [Metfor_1085] or purH [Metfor_1655] | -

Genes: METFOR_RS12380, porD, METFOR_RS12390, METFOR_RS12395, METFOR_RS14185, porA, METFOR_RS14195, METFOR_RS14200, METFOR_RS01655, acs, METFOR_RS06735, METFOR_RS06740, METFOR_RS03810, METFOR_RS03815, METFOR_RS11350, METFOR_RS11355, METFOR_RS11360, METFOR_RS11365, sucD, METFOR_RS11345, METFOR_RS11370, METFOR_RS11375, METFOR_RS10585, METFOR_RS13160, METFOR_RS06535, METFOR_RS00120, ppcA, ppsA, tfrA, tfrB, folD, cdhB, cdhA, purN, purH, fdhF, METFOR_RS03265, METFOR_RS03280, METFOR_RS03415

Subsystem: Carbon fixation pathways in prokaryotes